Tyrosine metabolism in Salmonella enterica subsp enterica serovar Enteritidis str SE8a
Subsystem of AGORA2 Salmonella enterica subsp enterica serovar Enteritidis str SE8a, a genome-scale metabolic model of Salmonella enterica subsp enterica serovar Enteritidis str SE8a, version 2.01. It holds 22 reactions and 36 genes.

1. 3, 4-Dihydroxyphenylethyleneglycol:NAD+ Oxidoreductase (34DHOXPEGOX), EC 1.1.1.1
   3,4-Dihydroxymandelaldehyde + H+ + NADH <-> 3,4-Dihydroxyphenylethyleneglycol + NAD+  (cytosol)
   Genes: WP_000645184.1 or SEE8A_RS24810 or WP_000864924.1 or WP_000152558.1 or SEE8A_RS45350 or SEE8A_RS36870

2. 3-Hydroxyphenylacetate,NADH:oxygen oxidoreductase (3-hydroxylating) (3HPHACOX), EC 1.14.13.3
   3-Hydroxyphenylacetate + H+ + NADH + O2 -> (3,4-dihydroxyphenyl)acetate + H2O + NAD+  (cytosol)
   Genes: SEE8A_RS30175

3. 3,4-dihydroxyphenylacetate 2,3-dioxygenase (DHPDO), EC 1.13.11.15
   (3,4-dihydroxyphenyl)acetate + O2 -> 5-Carboxymethyl-2-hydroxymuconate semialdehyde + H+  (cytosol)
   Genes: (WP_000516978.1 or SEE8A_RS30195) or (SEE8A_RS30195 or WP_000516978.1)

4. 4 carboxy 2 hydroxymuconate 6 semialdehyde dehydrogenase (4C2HM6SADH), EC 1.1.1.312
   5-Carboxymethyl-2-hydroxymuconate semialdehyde + H2O + NAD+ -> 5-Carboxymethyl-2-hydroxymuconate + 2 H+ + NADH  (cytosol)
   Genes: SEE8A_RS30190 or WP_000723529.1

5. 5 carboxymethyl 2 hydroxymuconate delta isomerase (5CM2HMUDI), EC 5.3.3.10
   5-Carboxymethyl-2-hydroxymuconate <-> 5-Carboxy-2-oxohept-3-enedioate  (cytosol)
   Genes: SEE8A_RS30200

6. 5 carboxy 2 oxohept 3 enedioate decarboxylation (5C2O3EDDC), EC 4.1.1.68
   5-Carboxy-2-oxohept-3-enedioate + H+ -> 2-Hydroxyhepta-2-4-dienedioate + CO2  (cytosol)
   Genes: SEE8A_RS30185

7. 2-hydroxyhepta-2,4-diene-1,7-dioate isomerase (HHDDI), EC 4.1.1.68
   2-Hydroxyhepta-2-4-dienedioate <-> 2-Oxohept-3-ene-1,7-dioate  (cytosol)
   Genes: WP_000679210.1 or SEE8A_RS30185

8. 2-oxo-hept-3-ene-1,7-dioate hydratase (OHEDH), EC 4.2.1.-
   2-Oxohept-3-ene-1,7-dioate + H2O -> 2,4-Dihydroxyhept-2-enedioate  (cytosol)
   Genes: SEE8A_RS30205 or WP_000884796.1

9. 2,4-dihydroxyhept-2-ene-1,7-dioic acid aldolase (DHEDAA), EC 4.1.2.52
   2,4-Dihydroxyhept-2-enedioate -> Pyruvate + Succinic semialdehyde  (cytosol)
   Genes: SEE8A_RS30210

10. 4- (2-Aminoethyl)-1, 2-Benzenediol:Oxygen Oxidoreductase (Deaminating) (Flavin-Containing) (42A12BOOX), EC 1.4.3.21, 1.4.3.4, 1.4.9.2, 1.4.99.4
   Dopamine + H2O + O2 -> 3,4-Dihydroxyphenylacetaldehyde + Hydrogen peroxide + Ammonium  (cytosol)
   Genes: WP_001094307.1

11. Gentisate:oxygen 1,2-oxidoreductase (decyclizing) (GNSTOR)
   2,5-dihydroxybenzoate + O2 <-> H+ + Maleylpyruvate  (cytosol)
   Genes: SEE8A_RS27960 or WP_000273022.1

12. 3-Maleylpyruvate cis-trans-isomerase (MPTI)
   Maleylpyruvate <-> 3-Fumarylpyruvate  (cytosol)
   Genes: WP_000969434.1 or WP_000861341.1

13. Arogenate dehydrogenase (NAD+) (L_AROND), EC 1.3.1.43
   L-Arogenate + NAD+ <-> CO2 + NADH + L-tyrosine  (cytosol)
   Genes: 696870.3.2992_10_23.peg or 696870.3.2993_10_23.peg

14. 2-iminoacetate synthase (2IMZS)
   S-Adenosyl-L-methionine + NADPH + L-tyrosine <-> 5-Deoxyadenosine + H+ + Iminoglycine + L-methionine + NADP+ + p-Cresol  (cytosol)
   Genes: 696870.3.3407.peg

15. Tyrosine Transaminase (TYRTA), EC 2.6.1.1, 2.6.1.5, 2.6.1.57, 2.6.1.9
   2-Oxoglutarate + L-tyrosine <-> 3-(4-hydroxyphenyl)pyruvate + L-glutamate  (cytosol)
   Genes: 696870.3.2059_21.peg or 696870.3.2362_21.peg or 696870.3.2363_21.peg or 696870.3.2598_21.peg or 696870.3.3442_21.peg or 696870.3.4439_20.peg or 696870.3.727_21.peg or 696870.3.967_16.peg

16. 4-Hydroxyphenylpyruvate:oxygen oxidoreductase (decarboxylating) (34HPPORdc)
   2 3-(4-hydroxyphenyl)pyruvate + O2 -> 2 4-hydroxyphenylacetate + 2 CO2  (cytosol)
   Genes: WP_000815309.1

17. 4-hydroxyphenylacetate,nadh[c]:oxygen oxidoreductase (3-hydroxylating) (4HP34DHPD), EC 1.14.13.3
   4-hydroxyphenylacetate + H+ + NADH + O2 -> (3,4-dihydroxyphenyl)acetate + H2O + NAD+  (cytosol)
   Genes: SEE8A_RS30175

18. Methylamine Oxidase (MAOX), EC 1.4.3.6
   H2O + methylammonium + O2 -> formaldehyde + Hydrogen peroxide + Ammonium  (cytosol)
   Genes: WP_001094307.1

19. prephenate dehydrogenase (PPND), EC 1.3.1.12
   NAD+ + Prephenate -> 3-(4-hydroxyphenyl)pyruvate + CO2 + NADH  (cytosol)
   Genes: 696870.3.2992_10_23.peg or 696870.3.2993_10_23.peg

20. ATP:[protein]-L-tyrosine O-phosphotransferase (receptor-type) (PTPT)
   ATP + H+ + Protein tyrosine <-> Protein Tyrosine Phosphate + ADP  (cytosol)
   Genes: WP_001145332.1

21. Catechol O-Methyltransferase (RE2124C), EC 2.1.1.6
   S-Adenosyl-L-methionine + Tyramine -> N-methyltyraminium + S-Adenosyl-L-homocysteine + H+  (cytosol)
   Genes: SEE8A_RS30105

22. Tyramine:Oxygen Oxidoreductase (Deaminating) (Flavin-Containing) (Cytosol) (TYROXDAc), EC 1.4.3.21, 1.4.3.4, 1.4.9.2, 1.4.99.4
   H2O + O2 + Tyramine -> (4-hydroxyphenyl)acetaldehyde + Hydrogen peroxide + Ammonium  (cytosol)
   Genes: WP_001094307.1